A KEGG organism pathway
Organism: Achromobacter xylosoxidans NH44784-1996 (Prokaryotes > Bacteria > Betaproteobacteria > Achromobacter)
Projected from a reference pathway through KEGG orthologs, so not all of it need apply to this organism.

[Reaction sequence 1]
1. L-Glutamate => gamma-L-Glutamyl-L-cysteine. ATP + L-Glutamate + L-Cysteine <=> ADP + Orthophosphate + gamma-L-Glutamyl-L-cysteine (R00894, EC 6.3.2.2). Catalysed by glutamate---cysteine ligase: NH44784_017221; glutamate---cysteine ligase / carboxylate-amine ligase: NH44784_025731.
2. gamma-L-Glutamyl-L-cysteine => Glutathione. ATP + gamma-L-Glutamyl-L-cysteine + Glycine <=> ADP + Orthophosphate + Glutathione (R00497, EC 6.3.2.3). Catalysed by glutathione synthase: NH44784_038921.

[Further reactions]
  5-Oxoproline => L-Glutamate. ATP + 5-Oxoproline + 2 H2O <=> ADP + Orthophosphate + L-Glutamate (R00251, EC 3.5.2.9). Catalysed by 5-oxoprolinase (ATP-hydrolysing): NH44784_045171; 5-oxoprolinase (ATP-hydrolysing) subunit A: NH44784_017021, NH44784_019891.
  NADPH + Glutathione disulfide => NADP+ + Glutathione. 2 Glutathione + NADP+ <=> Glutathione disulfide + NADPH + H+ (R00115, EC 1.8.1.7). Catalysed by glutathione reductase (NADPH): NH44784_040061.
  Glutathione => Glutathione disulfide. Hydrogen peroxide + 2 Glutathione <=> Glutathione disulfide + 2 H2O (R00274, EC 1.11.1.9). Catalysed by glutathione peroxidase: NH44784_043771.
  Glutathione => Cys-Gly + L-Glutamate. Glutathione + H2O <=> Cys-Gly + L-Glutamate (R00494, EC 3.4.19.13). Catalysed by gamma-glutamyltranspeptidase / glutathione hydrolase: NH44784_006201, NH44784_012221, NH44784_013691, NH44784_029551, NH44784_034741, NH44784_042091, NH44784_062921.
  Cys-Gly => Glycine + L-Cysteine. Cys-Gly + H2O <=> L-Cysteine + Glycine (R00899, EC 3.4.11.1, 3.4.11.2). Catalysed by leucyl aminopeptidase: NH44784_005061; aminopeptidase N: NH44784_001941.
  Glutathione + L-Amino acid => (5-L-Glutamyl)-L-amino acid + Cys-Gly. Glutathione + L-Amino acid <=> Cys-Gly + (5-L-Glutamyl)-L-amino acid (R01262, EC 2.3.2.2). Catalysed by gamma-glutamyltranspeptidase / glutathione hydrolase: NH44784_006201, NH44784_012221, NH44784_013691, NH44784_029551, NH44784_034741, NH44784_042091, NH44784_062921.
  RX + Glutathione => R-S-Glutathione. RX + Glutathione <=> Halide + R-S-Glutathione (R03522, EC 2.5.1.18). Catalysed by glutathione S-transferase: NH44784_023301, NH44784_028171, NH44784_030621, NH44784_034501, NH44784_034551, NH44784_036651, NH44784_039871, NH44784_045941, NH44784_047411, NH44784_047491, NH44784_051041, NH44784_051621, NH44784_052631, NH44784_057191, NH44784_058591, NH44784_059011.
  R-S-Glutathione => R-S-Cysteinylglycine + L-Glutamate. R-S-Glutathione + H2O <=> R-S-Cysteinylglycine + L-Glutamate (R03916, EC 2.3.2.2). Catalysed by gamma-glutamyltranspeptidase / glutathione hydrolase: NH44784_006201, NH44784_012221, NH44784_013691, NH44784_029551, NH44784_034741, NH44784_042091, NH44784_062921.
  R-S-Cysteinylglycine => S-Substituted L-cysteine + Glycine. R-S-Cysteinylglycine + H2O <=> S-Substituted L-cysteine + Glycine (R04951, EC 3.4.11.1, 3.4.11.2). Catalysed by leucyl aminopeptidase: NH44784_005061; aminopeptidase N: NH44784_001941.
  Glutathione <=> Cys-Gly + 5-Oxoproline (R11861, EC 4.3.2.7). Catalysed by glutathione-specific gamma-glutamylcyclotransferase: NH44784_012041, NH44784_013241.
  Glutathione => Glutathione disulfide. 2 Glutathione + ROOH <=> Glutathione disulfide + H2O + ROH (R12578, EC 1.11.1.27). Catalysed by glutathione-dependent peroxiredoxin: NH44784_044811; glutaredoxin/glutathione-dependent peroxiredoxin: NH44784_033821.
  NADP+ => NADPH. Isocitrate + NADP+ <=> 2-Oxoglutarate + CO2 + NADPH + H+ (R00267, EC 1.1.1.42). Catalysed by isocitrate dehydrogenase: NH44784_008091, NH44784_048311.
  Putrescine => Spermidine. S-Adenosylmethioninamine + Putrescine <=> 5'-Methylthioadenosine + Spermidine (R01920, EC 2.5.1.16). Catalysed by spermidine synthase: NH44784_019371, NH44784_063811.
  Cadaverine => Aminopropylcadaverine. S-Adenosylmethioninamine + Cadaverine <=> 5'-Methylthioadenosine + Aminopropylcadaverine (R08359, EC 2.5.1.16). Catalysed by spermidine synthase: NH44784_019371, NH44784_063811.

This pathway is Glutathione metabolism - Achromobacter xylosoxidans NH44784-1996.
KEGG pathway axo00480
Class: Metabolism > Metabolism of other amino acids

[Modules complete in this genome]
  Glutathione biosynthesis, glutamate => glutathione (M00118)
